Chloroalkane and chloroalkene degradation - Corynebacterium pseudotuberculosis 31
KEGG pathway cop00625
Organism: Corynebacterium pseudotuberculosis 31 (Prokaryotes > Bacteria > Actinomycetota > Corynebacterium)
Projected from a reference pathway through KEGG orthologs, so not all of it need apply to this organism.
Class: Metabolism > Xenobiotics biodegradation and metabolism

[Reactions]
- trans-3-Chloro-2-propene-1-ol => trans-3-Chloroallyl aldehyde. trans-3-Chloro-2-propene-1-ol + NAD+ <=> trans-3-Chloroallyl aldehyde + NADH + H+ (R05233, EC 1.1.1.1). Catalysed by alcohol dehydrogenase, propanol-preferring: adhP (CP31_09990).
- cis-3-Chloro-2-propene-1-ol => cis-3-Chloroallyl aldehyde. cis-3-Chloro-2-propene-1-ol + NAD+ <=> cis-3-Chloroallyl aldehyde + NADH + H+ (R05234, EC 1.1.1.1). Catalysed by alcohol dehydrogenase, propanol-preferring: adhP.
